AGORA2 Bacillus atrophaeus str Dugway: Vitamin B6 metabolism
Organism: Bacillus atrophaeus str Dugway
8 reactions and 13 genes.

- D-Erythrose 4-phosphate + H2O + NAD+ <-> 4-Phospho-D-erythronate + 2 H+ + NADH in the cytosol. Erythrose 4-phosphate dehydrogenase (EC 1.2.1.72), encoded by 882453.3.4086.peg.
- 4-Phospho-D-erythronate + NAD+ <-> H+ + NADH + 2-Oxo-3-hydroxy-4-phosphobutanoate in the cytosol. Erythronate 4-phosphate (4per) dehydrogenase (EC 1.1.1.290), encoded by 882453.3.3815_4.peg.
- L-glutamate + 2-Oxo-3-hydroxy-4-phosphobutanoate <-> 2-Oxoglutarate + O-Phospho-4-hydroxy-L-threonine in the cytosol. O-Phospho-4-hydroxy-L-threonine:2-oxoglutarate aminotransferase (EC 2.6.1.52), encoded by 882453.3.3534.peg.
- H2O + O-Phospho-4-hydroxy-L-threonine -> 4-Hydroxy-L-threonine + phosphate in the cytosol. 4-Hydroxy-L-threonine synthase (EC 4.2.3.1), encoded by WP_003325983.1 or BATR_RS20100 or BATR_RS03475 or thrC.
- Glyceraldehyde 3-phosphate + L-glutamine + D-ribulose 5-phosphate(2-) -> L-glutamate + 3 H2O + H+ + phosphate + Pyridoxal 5-phosphate in the cytosol. Pyridoxine biosynthesis glutamine amidotransferase (EC 2.4.2.-), encoded by BATR_RS20300 or BATR_RS20295.
- ATP + Pyridoxamine -> ADP + H+ + Pyridoxamine 5-phosphate in the cytosol. Pyridoxamine Kinase (EC 2.7.1.35), encoded by WP_003327096.1 or BATR_RS03470 or BATR_RS04595.
- ATP + Pyridoxal -> ADP + H+ + Pyridoxal 5-phosphate in the cytosol. Pyridoxal Kinase (EC 2.7.1.35), encoded by 882453.3.2771_12.peg.
- ATP + Pyridoxine -> ADP + H+ + Pyridoxine 5-phosphate in the cytosol. Pyridoxine Kinase (EC 2.7.1.35), encoded by WP_003327096.1 or BATR_RS03470 or BATR_RS04595.

Genes: WP_003325983.1, BATR_RS20100, BATR_RS03475, thrC, 882453.3.4086.peg, 882453.3.3534.peg, 882453.3.3815_4.peg, BATR_RS20300, BATR_RS20295, WP_003327096.1, BATR_RS03470, BATR_RS04595, 882453.3.2771_12.peg